Xylella_fastidiosa_9a5c_SEED_model (yw595/SEED): Inorganic Sulfur Assimilation
Organism: Xylella fastidiosa 9a5c
6 reactions and 7 genes.

- ATP + Sulfate + H+ ⇌ PPi + APS in the cytosol. ATP:sulfate adenylyltransferase (EC 2.7.7.4), encoded by peg.1496 and peg.1497.
- ATP + APS ⇌ ADP + 3-phosphoadenylylsulfate in the cytosol. ATP:adenylylsulfate 3'-phosphotransferase (EC 2.7.1.25), encoded by peg.1497.
- 3-phosphoadenylylsulfate + trdrd → Adenosine 3-5-bisphosphate + Sulfite + trdox in the cytosol. adenosine 3',5'-bisphosphate,sulfite:oxidized-thioredoxin oxidoreductase (EC 1.8.4.8), encoded by peg.1493.
- H2O + Adenosine 3-5-bisphosphate → Phosphate + AMP + H+ in the cytosol. Adenosine 3',5'-bisphosphate 3'(2')-phosphohydrolase (EC 3.1.3.7), encoded by peg.187.
- 3 NADPH + 4 H+ + Sulfite → 3 H2O + 3 NADP + H2S in the cytosol. hydrogen-sulfide:NADP+ oxidoreductase (EC 1.8.2.2), encoded by peg.1494 and peg.1495.
- NADP + H+ + Reducedferredoxin ⇌ NADPH + Oxidizedferredoxin in the cytosol. Ferredoxin:NADP+ oxidoreductase (EC 1.18.1.2), encoded by peg.1882.

Genes: peg.1493, peg.1497, peg.1494, peg.1495, peg.1496, peg.1882, peg.187